glyphosate degradation III in an organism or community that the file does not name
Subsystem of L_lactis_310 (DriesClose/Validation-PaRMMoSaHN), a genome-scale metabolic model of an organism or community that the file does not name. It holds 6 reactions and 5 genes.

1. diphosphate phosphohydrolase (rxn00001_c0), EC 3.6.1.1
   H2O + PPi -> 2 Phosphate + H+  (cytosol)
   Genes: MAHDIM_10275

2. Triphosphate phosphohydrolase (rxn00106_c0), EC 3.6.1.1
   H2O + Triphosphate -> PPi + Phosphate + H+  (cytosol)
   Genes: MAHDIM_10275

3. AMP:diphosphate phospho-D-ribosyltransferase (rxn00139_c0), EC 2.4.2.7
   PRPP + Adenine -> PPi + H+ + AMP  (cytosol)
   Genes: MAHDIM_00525 or MAHDIM_03675 or MAHDIM_08255

4. GMP:diphosphate 5-phospho-alpha-D-ribosyltransferase (rxn00915_c0), EC 2.4.2.7
   PRPP + Guanine -> PPi + H+ + GMP  (cytosol)
   Genes: MAHDIM_00525 or MAHDIM_03675 or MAHDIM_06525 or MAHDIM_08255

5. 1-(5'-Phosphoribosyl)-5-amino-4-imidazolecarboxamide:pyrophosphate phosphoribosyltransferase (rxn03039_c0), EC 2.4.2.7
   PRPP + 5-Amino-4-imidazolecarboxyamide -> PPi + H+ + AICAR  (cytosol)
   Genes: MAHDIM_03675

6. adenine phosphoribosyltransferase (rxn12778_c0), EC 2.4.2.7
   PPi + H+ + AICAR <-> PRPP + C04051  (cytosol)
   Genes: MAHDIM_03675

Genes: MAHDIM_10275, MAHDIM_00525, MAHDIM_03675, MAHDIM_08255, MAHDIM_06525